# Methylglyoxal Degradation II (SMP0531643)

Organism: Paraprevotella xylaniphila YIT 11841
Category: Metabolite Pathway / Metabolic
Propagated by homology from SMP0002096

## Summary
The most common pathway for methylglyoxal detoxification is the glyoxalase system, which is composed of two enzymes that together convert methylglyoxal to (R)-lactate in the presence of glutathione. However, in E. coli, a single enzyme, glyoxalase III, catalyzes this conversion in a single step without involvement of glutathione. Activity of glyoxalase III increases at the transition to stationary phase and expression is dependent on RpoS, suggesting that this pathway may be important during stationary phase. (EcoCyc)